Exopolysaccharide biosynthesis - Paenibacillus sp. FSL H7-0737
KEGG pathway paej00543
Organism: Paenibacillus sp. FSL H7-0737 (Prokaryotes > Bacteria > Bacilli > Paenibacillus)
Genes are placed on KEGG's reference pathway by orthology. The organism may not use every step.
Class: Metabolism > Glycan biosynthesis and metabolism

Extracellular polysaccharides or exopolysaccharides (EPS) are diverse macromolecules synthesized by microorganisms and secreted into the surrounding environment. Major parts of biofilms for bacterial communities are formed by exopolysaccharides, such as colonic acid, alginate, Psl polysaccharide, poly-N-acetyl-glucosamine and vibrio polysaccharide. Other examples of EPSs include amylovoran and stewartan in plant-pathogenic bacteria, as well as industrially used xanthan.

Genes
  H70737_24355: hypothetical protein [K13684; EC 2.4.-.-]
  H70737_01345: hypothetical protein [K16710]
  H70737_28365: UDP-phosphate N-acetylglucosaminyl 1-phosphate transferase [K02851; EC 2.7.8.33, 2.7.8.35]
  H70737_04125: alginate regulatory protein [K19294]
  H70737_27670: serine acetyltransferase [K00640; EC 2.3.1.30]
  H70737_09535: hypothetical protein [K00640; EC 2.3.1.30]
